Pathway: Thiamine metabolism - Leclercia sp. LSNIH1
KEGG pathway lei00730
Organism: Leclercia sp. LSNIH1 (Prokaryotes > Bacteria > Enterobacteria > Leclercia)
Projected from a reference pathway through KEGG orthologs, so not all of it need apply to this organism.
Class: Metabolism > Metabolism of cofactors and vitamins

## Thiamine biosynthesis, prokaryotes, AIR (+ DXP/tyrosine) => TMP/TPP (module M00127, complete in this genome)
1. Sulfur-carrier protein => Adenylyl-[sulfur-carrier protein]. Sulfur-carrier protein + ATP <=> Adenylyl-[sulfur-carrier protein] + Diphosphate (R07459, EC 2.7.7.73). Catalysed by sulfur carrier protein ThiS adenylyltransferase: C2U54_05960.
2. Adenylyl-[sulfur-carrier protein] => Thiocarboxy-[sulfur-carrier protein]. [Enzyme]-S-sulfanylcysteine + Adenylyl-[sulfur-carrier protein] + Reduced acceptor <=> AMP + Thiocarboxy-[sulfur-carrier protein] + [Enzyme]-cysteine + Acceptor (R07461, EC 2.8.1.4). Catalysed by tRNA uracil 4-sulfurtransferase: C2U54_09900.
3. New starting compound: L-Tyrosine => Iminoglycine. L-Tyrosine + S-Adenosyl-L-methionine + Reduced acceptor <=> Iminoglycine + 4-Cresol + 5'-Deoxyadenosine + L-Methionine + Acceptor (R10246, EC 4.1.99.19). Catalysed by 2-iminoacetate synthase: C2U54_05945.
4. 1-Deoxy-D-xylulose 5-phosphate + Iminoglycine + Thiocarboxy-[sulfur-carrier protein] => 2-[(2R,5Z)-2-Carboxy-4-methylthiazol-5(2H)-ylidene]ethyl phosphate. 1-Deoxy-D-xylulose 5-phosphate + Iminoglycine + Thiocarboxy-[sulfur-carrier protein] <=> 2-[(2R,5Z)-2-Carboxy-4-methylthiazol-5(2H)-ylidene]ethyl phosphate + Sulfur-carrier protein + 2 H2O (R10247, EC 2.8.1.10). Catalysed by thiazole synthase: C2U54_05950.
5. 2-[(2R,5Z)-2-Carboxy-4-methylthiazol-5(2H)-ylidene]ethyl phosphate => 2-(2-Carboxy-4-methylthiazol-5-yl)ethyl phosphate. Reaction R09977. No gene is listed for this step.
6. New starting compound: Aminoimidazole ribotide => 4-Amino-2-methyl-5-(phosphooxymethyl)pyrimidine. Aminoimidazole ribotide + S-Adenosyl-L-methionine <=> 4-Amino-2-methyl-5-(phosphooxymethyl)pyrimidine + 5'-Deoxyadenosine + L-Methionine + Formate + CO (R03472, EC 4.1.99.17). Catalysed by phosphomethylpyrimidine synthase: C2U54_05970.
7. 4-Amino-2-methyl-5-(phosphooxymethyl)pyrimidine => 4-Amino-5-hydroxymethyl-2-methylpyrimidine diphosphate. ATP + 4-Amino-2-methyl-5-(phosphooxymethyl)pyrimidine <=> ADP + 4-Amino-5-hydroxymethyl-2-methylpyrimidine diphosphate (R04509, EC 2.7.4.7). Catalysed by hydroxymethylpyrimidine/phosphomethylpyrimidine kinase: thiD (C2U54_20070).
8. 4-Amino-5-hydroxymethyl-2-methylpyrimidine diphosphate + 2-(2-Carboxy-4-methylthiazol-5-yl)ethyl phosphate => Thiamin monophosphate. 4-Amino-5-hydroxymethyl-2-methylpyrimidine diphosphate + 2-(2-Carboxy-4-methylthiazol-5-yl)ethyl phosphate <=> Thiamin monophosphate + Diphosphate + CO2 (R10712, EC 2.5.1.3). Catalysed by thiamine-phosphate pyrophosphorylase: C2U54_05965.
9. Thiamin monophosphate => Thiamin diphosphate. ATP + Thiamin monophosphate <=> ADP + Thiamin diphosphate (R00617, EC 2.7.4.16). Catalysed by thiamine-monophosphate kinase: C2U54_09875.

## Thiamine salvage pathway, HMP/HET => TMP (module M00899, complete in this genome)
1. 5-(2-Hydroxyethyl)-4-methylthiazole => 4-Methyl-5-(2-phosphooxyethyl)thiazole. ATP + 5-(2-Hydroxyethyl)-4-methylthiazole <=> ADP + 4-Methyl-5-(2-phosphooxyethyl)thiazole (R04448, EC 2.7.1.50). Catalysed by hydroxyethylthiazole kinase: C2U54_20075.
2. New starting compound: 4-Amino-5-hydroxymethyl-2-methylpyrimidine => 4-Amino-2-methyl-5-(phosphooxymethyl)pyrimidine. ATP + 4-Amino-5-hydroxymethyl-2-methylpyrimidine <=> ADP + 4-Amino-2-methyl-5-(phosphooxymethyl)pyrimidine (R03471, EC 2.7.1.49). Catalysed by hydroxymethylpyrimidine/phosphomethylpyrimidine kinase: thiD.
3. 4-Amino-2-methyl-5-(phosphooxymethyl)pyrimidine => 4-Amino-5-hydroxymethyl-2-methylpyrimidine diphosphate. Reaction R04509 (thiD), as in step 7 of module M00127.
4. 4-Amino-5-hydroxymethyl-2-methylpyrimidine diphosphate + 4-Methyl-5-(2-phosphooxyethyl)thiazole => Thiamin monophosphate. 4-Amino-5-hydroxymethyl-2-methylpyrimidine diphosphate + 4-Methyl-5-(2-phosphooxyethyl)thiazole <=> Diphosphate + Thiamin monophosphate (R03223, EC 2.5.1.3). Catalysed by thiamine-phosphate pyrophosphorylase: C2U54_05965.

## Further reactions
Thiamin monophosphate => Thiamine. Thiamin monophosphate + H2O <=> Thiamine + Orthophosphate (R02135, EC 3.1.3.100). Catalysed by ribosome biogenesis GTPase / thiamine phosphate phosphatase: C2U54_06805.
Thiamin diphosphate => Thiamin monophosphate. Thiamin diphosphate + H2O <=> Thiamin monophosphate + Orthophosphate (R00615, EC 3.6.1.-). Catalysed by ribosome biogenesis GTPase / thiamine phosphate phosphatase: C2U54_06805.
Thiamin diphosphate => Thiamin triphosphate. Thiamin diphosphate + ADP <=> Thiamin triphosphate + AMP (R11319, EC 2.7.4.3). Catalysed by adenylate kinase: C2U54_10195.
Thiamine => Thiamin monophosphate. ATP + Thiamine <=> ADP + Thiamin monophosphate (R02134, EC 2.7.1.89). Catalysed by thiamine kinase: C2U54_13645.
D-Glyceraldehyde 3-phosphate + Pyruvate => 1-Deoxy-D-xylulose 5-phosphate. Pyruvate + D-Glyceraldehyde 3-phosphate <=> 1-Deoxy-D-xylulose 5-phosphate + CO2 (R05636, EC 2.2.1.7). Catalysed by 1-deoxy-D-xylulose-5-phosphate synthase: C2U54_09885.
[Enzyme]-cysteine + L-Cysteine => [Enzyme]-S-sulfanylcysteine. [Enzyme]-cysteine + L-Cysteine <=> [Enzyme]-S-sulfanylcysteine + L-Alanine (R07460, EC 2.8.1.7). Catalysed by cysteine desulfurase: C2U54_22125.

## Modules complete in this genome
Thiamine biosynthesis, prokaryotes, AIR (+ DXP/tyrosine) => TMP/TPP (M00127)
Thiamine salvage pathway, HMP/HET => TMP (M00899)
